thiamine salvage IV (yeast) in an organism or community that the file does not name
Subsystem of SGB_021 (petemeng/metagenomics-best-practices), a genome-scale metabolic model of an organism or community that the file does not name. It holds 5 reactions and 6 genes.

1. ATP:4-amino-5-hydroxymethyl-2-methylpyrimidine 5-phosphotransferase, EC 2.7.1.49
   ATP + Toxopyrimidine => H+ + ADP + 4-Amino-5-phosphomethyl-2-methylpyrimidine  (cytosol)
   Genes: SGB_021__k141_41402_22

2. ATP:4-amino-2-methyl-5-phosphomethylpyrimidine phosphotransferase, EC 2.7.4.7
   H+ + ATP + 4-Amino-5-phosphomethyl-2-methylpyrimidine <=> ADP + 4-Amino-2-methyl-5-diphosphomethylpyrimidine  (cytosol)
   Genes: SGB_021__k141_41402_22

3. 2-methyl-4-amino-5-hydroxymethylpyrimidine-diphosphate:4-methyl-5-(2-phosphoethyl)-thiazole 2-methyl-4-aminopyridine-5-methenyltransferase, EC 2.5.1.3
   4-Methyl-5--2-phosphoethyl-thiazole + 4-Amino-2-methyl-5-diphosphomethylpyrimidine => PPi + Thiamine phosphate  (cytosol)
   Genes: SGB_021__k141_19242_4

4. thiamin monophosphate phosphohydrolase, EC 3.1.3.2, 3.1.3.1
   H2O + Thiamine phosphate => Phosphate + Thiamin  (cytosol)
   Genes: SGB_021__k141_15477_3 or SGB_021__k141_42656_2 or SGB_021__k141_45155_9 or SGB_021__k141_56605_1

5. thiamine-phosphate diphosphorylase, EC 2.5.1.3
   H+ + 4-Amino-2-methyl-5-diphosphomethylpyrimidine + 2-(2-Carboxy-4-methylthiazol-5-yl)ethyl phosphate => PPi + CO2 + Thiamine phosphate  (cytosol)
   Genes: SGB_021__k141_19242_4